Exchange and demand reactions in an organism or community that the file does not name
Subsystem of PC9.15_draft (dr-richard-barker/Myco_tissue_RNAseq), a genome-scale metabolic model of an organism or community that the file does not name. It holds 16 reactions.

Boundary reactions, extracellular space, both ways: Methanol; Pectate; Decanoate; H+; ddca; Myristic acid; tetradecenoate; Palmitate; hexadecenoate; ocdca; octadecenoate; Hexanoate; octanoate; Phospholipids; glucosyl-oleandomycin; AMP.